pul1_transposed_filled_constrained (YahyaFarooqi/AntiGEM): Citric Acid Cycle
Organism: Bacillus subtilis subsp. subtilis str. 168
8 reactions and 14 genes.
The model file names no subsystems; reactions are grouped by the subsystem or pathway that their identifiers have in BiGG, VMH, KEGG or MetaCyc, so a group may be only a fragment of its pathway.

- Citrate => Isocitrate in the cytosol. Aconitate hydratase (EC 4.2.1.3), encoded by citB.
- Isocitrate + NADP+ => 2-Oxoglutarate + CO2 + NADPH in the cytosol. Isocitrate dehydrogenase (NADP) (EC 1.1.1.42), encoded by icd.
- 2-Oxoglutarate + CoA + NAD+ => CO2 + NADH + Succinyl-CoA in the cytosol. 2-Oxogluterate dehydrogenase (EC 1.2.1.52, 2.3.1.61, 1.8.1.4, 1.2.4.2), encoded by odhA and odhB and pdhD.
- ADP + Phosphate + Succinyl-CoA => ATP + CoA + Succinate in the cytosol. Succinyl-CoA synthetase (ADP-forming) (EC 6.2.1.5), encoded by sucC and sucD.
- FAD + Succinate => FADH2 + Fumarate in the cytosol. Succinate dehydrogenase (EC 1.3.5.1), encoded by sdhC and sdhA and sdhB.
- Fumarate + H2O => L-Malate in the cytosol. Fumarase (EC 4.2.1.2), encoded by fumC.
- L-Malate + NAD+ => H+ + NADH + Oxaloacetate in the cytosol. Malate dehydrogenase (EC 1.1.1.37, 1.1.1.299), encoded by mdh.
- Acetyl-CoA + H2O + Oxaloacetate => Citrate + CoA + H+ in the cytosol. Citrate synthase (EC 2.3.3.16, 2.3.3.1, 2.3.3.3), encoded by citA or citZ.

Genes: citB, odhA, odhB, pdhD, citA, citZ, fumC, icd, mdh, sdhC, sdhA, sdhB, sucC, sucD